One subsystem of modelPP_Glucoseoxidase (edkerk/pcSecYeastSpecies), a genome-scale metabolic model of Komagataella phaffii GS115: 6212 reactions and 186 genes (part 14 of 31).
The model file names no subsystems; reactions are grouped by the subsystem or pathway that their identifiers have in BiGG, VMH, KEGG or MetaCyc, so a group may be only a fragment of its pathway.

- 2 H2O [cytoplasm] + 2 GTP [cytoplasm] + PAS_chr2-1_0753_DSB_M8_GNG_G4_mature [Golgi] -> 2 H+ [cytoplasm] + 2 Phosphate [cytoplasm] + 2 GDP [cytoplasm] + PAS_chr2-1_0753_DSB_M8_GNG_G4_mature_COPI_G1 [cytoplasm]. PAS chr2-1 0753 DSB M8 GNG G4 mature GLER COPI formation Arf1p Gea2p Rer1p Erd2p Cop1p Sec26p Sec27p Sec21p Ret2p Sec28p Ret3p, no gene assigned.
- PAS_chr2-1_0753_DSB_M8_GNG_G4_mature_COPI_G1 [cytoplasm] -> PAS_chr2-1_0753_mature [endoplasmic reticulum]. PAS chr2-1 0753 DSB M8 GNG G4 mature GLER COPI uncoating and fission Rer1p Ret2p Cop1p Sec27p Sec21p Bet1p, no gene assigned.
- PAS_chr2-1_0753_mature [endoplasmic reticulum] -> PAS_chr2-1_0753_folding [endoplasmic reticulum membrane]. PAS_chr2-1_0753_DSB_M8_GNG_G4_mature_GLER3_final demand, no gene assigned.
- PAS_chr2-1_0753_folding [endoplasmic reticulum membrane] -> MM8Ber_no_1_fwd_complex [cytoplasm]. MM8Ber_no_1_fwd_complex_formation, no gene assigned.
- PAS_chr2-1_0756_peptide [cytoplasm] -> PAS_chr2-1_0756_peptide [vacuolar membrane]. Importing PAS_chr2-1_0756 into vm, no gene assigned.
- PAS_chr2-1_0756_subunit [vacuolar membrane] -> PAS_chr2-1_0756_subunit [cytoplasm]. export PAS_chr2-1_0756 subunit from vm, no gene assigned.
- PAS_chr2-1_0756_subunit [vacuolar membrane] -> PAS_chr2-1_0756_subunit [cytoplasm]. export PAS_chr2-1_0756 subunit from vm, no gene assigned.
- 11 H2O [cytoplasm] + 11 ATP [cytoplasm] + PAS_chr2-1_0759_translocate_3 [cytoplasm] -> 11 H+ [cytoplasm] + 11 Phosphate [cytoplasm] + 11 ADP [cytoplasm] + PAS_chr2-1_0759 [endoplasmic reticulum]. PAS_chr2-1_0759_Post_translation_PSTA_sec_BIP_NEFS_complex, no gene assigned.
- H2O [cytoplasm] + PAS_chr2-1_0759_translocate_3 [cytoplasm] -> PAS_chr2-1_0759 [endoplasmic reticulum] + PAS_chr2-1_0759_sp [endoplasmic reticulum]. PAS_chr2-1_0759_Signal peptidase, no gene assigned.
- PAS_chr2-1_0759_sp [endoplasmic reticulum] -> PAS_chr2-1_0759_sp [cytoplasm]. PAS_chr2-1_0759_export sp to cytosol, no gene assigned.
- 8 Ubiquitin_for_Transfer [cytoplasm] + PAS_chr2-1_0759_M9_misf_G5 [endoplasmic reticulum] -> 8 Ubiquitin [cytoplasm] + PAS_chr2-1_0759_M9_misf_G6 [cytoplasm]. PAS chr2-1 0759 M9 ERADM sec Sbh1p Sss1p Ssh1p Cdc48p Ubx2p Ufd1p Npl4p complex, no gene assigned.
- PAS_chr2-1_0759_M9_misf_G6 [cytoplasm] -> 6 N-Acetyl-D-glucosamine 1-phosphate [cytoplasm] + 21 D-Mannose [endoplasmic reticulum] + PAS_chr2-1_0759_misfolding [cytoplasm]. PAS chr2-1 0759 M9 ERAD sec Dsk2p Rad23p Png1p Uba1p complex, no gene assigned.
- PAS_chr2-1_0759_M8_COP_coated [endoplasmic reticulum] -> PAS_chr2-1_0759_M8_COP_coated [cytoplasm]. PAS_chr2-1_0759_M8_COPII_common_ERGLA_Sec12p_Sar1p_Sec23p_Sec24p_Erv29p COPII formation, no gene assigned.
- H2O [cytoplasm] + GTP [cytoplasm] + PAS_chr2-1_0759_M8_COP_coated [cytoplasm] -> H+ [cytoplasm] + Phosphate [cytoplasm] + GDP [cytoplasm] + PAS_chr2-1_0759_M8 [Golgi]. PAS_chr2-1_0759_M8_COPII_common_ERGLA_Ypt1p_Uso1p_bug1p_Bet3p_Bet5p_Trs20p_Trs23p_Trs31p_Trs33p COPII fusion, no gene assigned.
- 2 H2O [cytoplasm] + 2 GTP [cytoplasm] + PAS_chr2-1_0759_M8_GNG_G4_mature [Golgi] -> 2 H+ [cytoplasm] + 2 Phosphate [cytoplasm] + 2 GDP [cytoplasm] + PAS_chr2-1_0759_M8_GNG_G4_mature_COPI_G1 [cytoplasm]. PAS chr2-1 0759 M8 GNG G4 mature GLER COPI formation Arf1p Gea2p Rer1p Erd2p Cop1p Sec26p Sec27p Sec21p Ret2p Sec28p Ret3p, no gene assigned.
- PAS_chr2-1_0759_M8_GNG_G4_mature_COPI_G1 [cytoplasm] -> PAS_chr2-1_0759_mature [endoplasmic reticulum]. PAS chr2-1 0759 M8 GNG G4 mature GLER COPI uncoating and fission Rer1p Ret2p Cop1p Sec27p Sec21p Bet1p, no gene assigned.
- PAS_chr2-1_0759_mature [endoplasmic reticulum] -> PAS_chr2-1_0759_folding [endoplasmic reticulum membrane]. PAS_chr2-1_0759_M8_GNG_G4_mature_GLER3_final demand, no gene assigned.
- PAS_chr2-1_0759_folding [endoplasmic reticulum membrane] -> BDMT_no_1_fwd_complex [cytoplasm]. BDMT_no_1_fwd_complex_formation, no gene assigned.
- PAS_chr2-1_0760_peptide [cytoplasm] -> PAS_chr2-1_0760_peptide [mitochondrion]. Importing PAS_chr2-1_0760 into m, no gene assigned.
- PAS_chr2-1_0760_subunit [mitochondrion] -> PAS_chr2-1_0760_subunit [cytoplasm]. export PAS_chr2-1_0760 subunit from m, no gene assigned.
- PAS_chr2-1_0760_subunit [mitochondrion] -> PAS_chr2-1_0760_subunit [cytoplasm]. export PAS_chr2-1_0760 subunit from m, no gene assigned.
- PAS_chr2-1_0763_peptide [cytoplasm] -> PAS_chr2-1_0763_peptide [mitochondrion]. Importing PAS_chr2-1_0763 into m, no gene assigned.
- PAS_chr2-1_0763_subunit [mitochondrion] -> PAS_chr2-1_0763_subunit [cytoplasm]. export PAS_chr2-1_0763 subunit from m, no gene assigned.
- PAS_chr2-1_0763_subunit [mitochondrion] -> PAS_chr2-1_0763_subunit [cytoplasm]. export PAS_chr2-1_0763 subunit from m, no gene assigned.
- PAS_chr2-1_0776_peptide [cytoplasm] -> PAS_chr2-1_0776_peptide [peroxisome]. Importing PAS_chr2-1_0776 into p, no gene assigned.
- PAS_chr2-1_0776_subunit [peroxisome] -> PAS_chr2-1_0776_subunit [cytoplasm]. export PAS_chr2-1_0776 subunit from p, no gene assigned.
- PAS_chr2-1_0776_subunit [peroxisome] -> PAS_chr2-1_0776_subunit [cytoplasm]. export PAS_chr2-1_0776 subunit from p, no gene assigned.
- H2O [cytoplasm] + PAS_chr2-1_0778_translocate_3 [cytoplasm] -> PAS_chr2-1_0778 [endoplasmic reticulum] + PAS_chr2-1_0778_sp [endoplasmic reticulum]. PAS_chr2-1_0778 Signal peptidase, no gene assigned.
- PAS_chr2-1_0778_sp [endoplasmic reticulum] -> PAS_chr2-1_0778_sp [cytoplasm]. PAS_chr2-1_0778_export sp to cytosol, no gene assigned.
- 8 Ubiquitin_for_Transfer [cytoplasm] + PAS_chr2-1_0778_M9_misf_G5 [endoplasmic reticulum] -> 8 Ubiquitin [cytoplasm] + PAS_chr2-1_0778_M9_misf_G6 [cytoplasm]. PAS_chr2-1_0778_M9_Survaliancecplx formation of misfoled protein_Yos9p_Hrd1p_Hrd3p, no gene assigned.
- PAS_chr2-1_0778_M9_misf_G6 [cytoplasm] -> 2 N-Acetyl-D-glucosamine 1-phosphate [cytoplasm] + 7 D-Mannose [endoplasmic reticulum] + PAS_chr2-1_0778_misfolding [cytoplasm]. PAS chr2-1 0778 M9 ERAD sec Dsk2p Rad23p Png1p Uba1p complex, no gene assigned.
- PAS_chr2-1_0778_M8_COP_coated [endoplasmic reticulum] -> PAS_chr2-1_0778_M8_COP_coated [cytoplasm]. PAS_chr2-1_0778_M8_COPII_common_ERGLA_Sec12p_Sar1p_Sec23p_Sec24p_Erv29p COPII formation, no gene assigned.
- H2O [cytoplasm] + GTP [cytoplasm] + PAS_chr2-1_0778_M8_COP_coated [cytoplasm] -> H+ [cytoplasm] + Phosphate [cytoplasm] + GDP [cytoplasm] + PAS_chr2-1_0778_M8 [Golgi]. PAS_chr2-1_0778_M8_COPII_common_ERGLA_Ypt1p_Uso1p_Bet3p_Bet5p_Trs20p_Trs23p_Trs31p_Trs33p COPII fusion, no gene assigned.
- 4 H2O [cytoplasm] + 4 GTP [cytoplasm] + PAS_chr2-1_0778_M8_GNG_G4_mature [Golgi] -> 4 H+ [cytoplasm] + 4 Phosphate [cytoplasm] + 4 GDP [cytoplasm] + PAS_chr2-1_0778_M8_GNG_G4_mature_CPY_G1 [vacuole]. PAS chr2-1 0778 M8 GNG G4 mature CPYI Gga1p Gga2p Arf1p Apl4p Apl2p Apm1p Aps1p Chc1p Clc1p Pep12p Vps45p Vps5p Swa2p, no gene assigned.
- H2O [cytoplasm] + ATP [cytoplasm] + PAS_chr2-1_0778_M8_GNG_G4_mature_CPY_G1 [vacuole] -> H+ [cytoplasm] + Phosphate [cytoplasm] + ADP [cytoplasm] + PAS_chr2-1_0778_folding [vacuole]. PAS chr2-1 0778 M8 GNG G4 mature CPYII Vps4p Vps27p Apl6p Aps3p Apm3p Apl5p Vam3p, no gene assigned.
- PAS_chr2-1_0778_folding [vacuole] -> MG2er_no_1_fwd_complex [cytoplasm]. MG2er_no_1_fwd_complex_formation, no gene assigned.
- PAS_chr2-1_0778_folding [vacuole] -> MG3er_no_1_fwd_complex [cytoplasm]. MG3er_no_1_fwd_complex_formation, no gene assigned.
- PAS_chr2-1_0778_folding [vacuole] -> sec_Rot2p_complex [endoplasmic reticulum membrane]. sec_Rot2p_complex_formation, no gene assigned.
- PAS_chr2-1_0786_peptide [cytoplasm] -> PAS_chr2-1_0786_peptide [mitochondrion]. Importing PAS_chr2-1_0786 into m, no gene assigned.
- PAS_chr2-1_0786_subunit [mitochondrion] -> PAS_chr2-1_0786_subunit [cytoplasm]. export PAS_chr2-1_0786 subunit from m, no gene assigned.
- PAS_chr2-1_0786_subunit [mitochondrion] -> PAS_chr2-1_0786_subunit [cytoplasm]. export PAS_chr2-1_0786 subunit from m, no gene assigned.
- H2O [cytoplasm] + PAS_chr2-1_0787_translocate_3 [cytoplasm] -> PAS_chr2-1_0787 [endoplasmic reticulum] + PAS_chr2-1_0787_sp [endoplasmic reticulum]. PAS_chr2-1_0787 Signal peptidase, no gene assigned.
- PAS_chr2-1_0787_sp [endoplasmic reticulum] -> PAS_chr2-1_0787_sp [cytoplasm]. PAS_chr2-1_0787_export sp to cytosol, no gene assigned.
- 8 Ubiquitin_for_Transfer [cytoplasm] + PAS_chr2-1_0787_OG_M1_M9_misf_G5 [endoplasmic reticulum] -> 8 Ubiquitin [cytoplasm] + PAS_chr2-1_0787_OG_M1_M9_misf_G6 [cytoplasm]. PAS_chr2-1_0787_OG_M1_M9_Survaliancecplx formation of misfoled protein_Yos9p_Hrd1p_Hrd3p, no gene assigned.
- PAS_chr2-1_0787_OG_M1_M9_misf_G6 [cytoplasm] -> 16 N-Acetyl-D-glucosamine 1-phosphate [cytoplasm] + 57 D-Mannose [endoplasmic reticulum] + PAS_chr2-1_0787_misfolding [cytoplasm]. PAS chr2-1 0787 OG M1 M9 ERAD sec Dsk2p Rad23p Png1p Uba1p complex, no gene assigned.
- PAS_chr2-1_0787_OG_M1_M8_COP_coated [endoplasmic reticulum] -> PAS_chr2-1_0787_OG_M1_M8_COP_coated [cytoplasm]. PAS_chr2-1_0787_OG_M1_M8_COPII_common_ERGLA_Sec12p_Sar1p_Sec23p_Sec24p_Erv29p COPII formation, no gene assigned.
- H2O [cytoplasm] + GTP [cytoplasm] + PAS_chr2-1_0787_OG_M1_M8_COP_coated [cytoplasm] -> H+ [cytoplasm] + Phosphate [cytoplasm] + GDP [cytoplasm] + PAS_chr2-1_0787_OG_M1_M8 [Golgi]. PAS_chr2-1_0787_OG_M1_M8_COPII_common_ERGLA_Ypt1p_Uso1p_bug1p_Bet3p_Bet5p_Trs20p_Trs23p_Trs31p_Trs33p COPII fusion, no gene assigned.
- H2O [cytoplasm] + GTP [cytoplasm] + PAS_chr2-1_0787_OG_M1_M8_GNG_G4_GOG_G1_mature [Golgi] -> H+ [cytoplasm] + Phosphate [cytoplasm] + GDP [cytoplasm] + PAS_chr2-1_0787_folding [cell envelope]. PAS chr2-1 0787 OG M1 M8 GNG G4 GOG G1 mature LDSV Arf1p Sec3p Sec5p Sec6p Sec8p Sec10p Sec15p Exo70p Exo84p Sec4p Chc1p Clc1p, no gene assigned.
- PAS_chr2-1_0787_folding [cell envelope] -> FEROc_no_1_fwd_complex [cytoplasm]. FEROc_no_1_fwd_complex_formation, no gene assigned.
- 8 H2O [cytoplasm] + 8 ATP [cytoplasm] + PAS_chr2-1_0794_translocate_3 [cytoplasm] -> 8 H+ [cytoplasm] + 8 Phosphate [cytoplasm] + 8 ADP [cytoplasm] + PAS_chr2-1_0794 [endoplasmic reticulum]. PAS_chr2-1_0794_Post_translation_PSTA_sec_BIP_NEFS_complex, no gene assigned.
- H2O [cytoplasm] + PAS_chr2-1_0794_translocate_3 [cytoplasm] -> PAS_chr2-1_0794 [endoplasmic reticulum] + PAS_chr2-1_0794_sp [endoplasmic reticulum]. PAS_chr2-1_0794_Signal peptidase, no gene assigned.
- PAS_chr2-1_0794_sp [endoplasmic reticulum] -> PAS_chr2-1_0794_sp [cytoplasm]. PAS_chr2-1_0794_export sp to cytosol, no gene assigned.
- 8 Ubiquitin_for_Transfer [cytoplasm] + PAS_chr2-1_0794_DSB_misf_G5 [endoplasmic reticulum] -> 8 Ubiquitin [cytoplasm] + PAS_chr2-1_0794_DSB_misf_G6 [cytoplasm]. PAS_chr2-1_0794_DSB_Survaliancecplx formation of misfoled protein_Yos9p_Hrd1p_Hrd3p, no gene assigned.
- PAS_chr2-1_0794_DSB_COP_coated [endoplasmic reticulum] -> PAS_chr2-1_0794_DSB_COP_coated [cytoplasm]. PAS_chr2-1_0794_DSB_COPII_common_ERGLA_Sec12p_Sar1p_Sec23p_Sec24p_Erv29p COPII formation, no gene assigned.
- H2O [cytoplasm] + GTP [cytoplasm] + PAS_chr2-1_0794_DSB_COP_coated [cytoplasm] -> H+ [cytoplasm] + Phosphate [cytoplasm] + GDP [cytoplasm] + PAS_chr2-1_0794_DSB [Golgi]. PAS_chr2-1_0794_DSB_COPII_common_ERGLA_Ypt1p_Uso1p_Bet3p_Bet5p_Trs20p_Trs23p_Trs31p_Trs33p COPII fusion, no gene assigned.
- PAS_chr2-1_0794_DSB_mature [Golgi] -> PAS_chr2-1_0794_folding [cytoplasm]. PAS chr2-1 0794 DSB mature transportFromGolgiToOthercompartment, no gene assigned.
- 41 H2O [cytoplasm] + 41 ATP [cytoplasm] + PAS_chr2-1_0807_translocate_3 [cytoplasm] -> 41 H+ [cytoplasm] + 41 Phosphate [cytoplasm] + 41 ADP [cytoplasm] + PAS_chr2-1_0807 [endoplasmic reticulum]. PAS_chr2-1_0807_Post_translation_PSTA_sec_BIP_NEFS_complex, no gene assigned.
- H2O [cytoplasm] + PAS_chr2-1_0807_translocate_3 [cytoplasm] -> PAS_chr2-1_0807 [endoplasmic reticulum] + PAS_chr2-1_0807_sp [endoplasmic reticulum]. PAS_chr2-1_0807_Signal peptidase, no gene assigned.
- PAS_chr2-1_0807_sp [endoplasmic reticulum] -> PAS_chr2-1_0807_sp [cytoplasm]. PAS_chr2-1_0807_export sp to cytosol, no gene assigned.
- 8 Ubiquitin_for_Transfer [cytoplasm] + PAS_chr2-1_0807_M9_misf_G5 [endoplasmic reticulum] -> 8 Ubiquitin [cytoplasm] + PAS_chr2-1_0807_M9_misf_G6 [cytoplasm]. PAS_chr2-1_0807_M9_Survaliancecplx formation of misfoled protein_Yos9p_Hrd1p_Hrd3p, no gene assigned.
- PAS_chr2-1_0807_M9_misf_G6 [cytoplasm] -> 4 N-Acetyl-D-glucosamine 1-phosphate [cytoplasm] + 14 D-Mannose [endoplasmic reticulum] + PAS_chr2-1_0807_misfolding [cytoplasm]. PAS chr2-1 0807 M9 ERAD sec Dsk2p Rad23p Png1p Uba1p complex, no gene assigned.
- PAS_chr2-1_0807_M8_COP_coated [endoplasmic reticulum] -> PAS_chr2-1_0807_M8_COP_coated [cytoplasm]. PAS_chr2-1_0807_M8_COPII_common_ERGLA_Sec12p_Sar1p_Sec23p_Sec24p_Erv29p COPII formation, no gene assigned.
- H2O [cytoplasm] + GTP [cytoplasm] + PAS_chr2-1_0807_M8_COP_coated [cytoplasm] -> H+ [cytoplasm] + Phosphate [cytoplasm] + GDP [cytoplasm] + PAS_chr2-1_0807_M8 [Golgi]. PAS_chr2-1_0807_M8_COPII_common_ERGLA_Ypt1p_Uso1p_bug1p_Bet3p_Bet5p_Trs20p_Trs23p_Trs31p_Trs33p COPII fusion, no gene assigned.
- 4 H2O [cytoplasm] + 4 GTP [cytoplasm] + PAS_chr2-1_0807_M8_GNG_G4_mature [Golgi] -> 4 H+ [cytoplasm] + 4 Phosphate [cytoplasm] + 4 GDP [cytoplasm] + PAS_chr2-1_0807_folding [vacuolar membrane]. PAS_chr2-1_0807_M8_GNG_G4_mature_Direct vacuol transit pathway_Apl6p_Aps3p_Apm3p_Apl5p_Vam3p_Clc1p_Chc1p_Arf1p_Swa2p_Vps1p, no gene assigned.
- PAS_chr2-1_0807_folding [vacuolar membrane] -> NTP1_no_13_fwd_complex [cytoplasm]. NTP1_no_13_fwd_complex_formation, no gene assigned.
- PAS_chr2-1_0813_peptide [cytoplasm] -> PAS_chr2-1_0813_peptide [vacuolar membrane]. Importing PAS_chr2-1_0813 into vm, no gene assigned.
- PAS_chr2-1_0813_subunit [vacuolar membrane] -> PAS_chr2-1_0813_subunit [cytoplasm]. export PAS_chr2-1_0813 subunit from vm, no gene assigned.
- PAS_chr2-1_0813_subunit [vacuolar membrane] -> PAS_chr2-1_0813_subunit [cytoplasm]. export PAS_chr2-1_0813 subunit from vm, no gene assigned.
- 5 H2O [cytoplasm] + 5 ATP [cytoplasm] + PAS_chr2-1_0850_translocate_3 [cytoplasm] -> 5 H+ [cytoplasm] + 5 Phosphate [cytoplasm] + 5 ADP [cytoplasm] + PAS_chr2-1_0850 [endoplasmic reticulum]. PAS_chr2-1_0850_Post_translation_PSTA_sec_BIP_NEFS_complex, no gene assigned.
- H2O [cytoplasm] + PAS_chr2-1_0850_translocate_3 [cytoplasm] -> PAS_chr2-1_0850 [endoplasmic reticulum] + PAS_chr2-1_0850_sp [endoplasmic reticulum]. PAS_chr2-1_0850_Signal peptidase, no gene assigned.
- PAS_chr2-1_0850_sp [endoplasmic reticulum] -> PAS_chr2-1_0850_sp [cytoplasm]. PAS_chr2-1_0850_export sp to cytosol, no gene assigned.
- 8 Ubiquitin_for_Transfer [cytoplasm] + PAS_chr2-1_0850_DSB_misf_G5 [endoplasmic reticulum] -> 8 Ubiquitin [cytoplasm] + PAS_chr2-1_0850_DSB_misf_G6 [cytoplasm]. PAS_chr2-1_0850_DSB_Survaliancecplx formation of misfoled protein_Yos9p_Hrd1p_Hrd3p, no gene assigned.
- PAS_chr2-1_0850_DSB_COP_coated [endoplasmic reticulum] -> PAS_chr2-1_0850_DSB_COP_coated [cytoplasm]. PAS_chr2-1_0850_DSB_COPII_common_ERGLA_Sec12p_Sar1p_Sec23p_Sec24p_Erv29p COPII formation, no gene assigned.
- H2O [cytoplasm] + GTP [cytoplasm] + PAS_chr2-1_0850_DSB_COP_coated [cytoplasm] -> H+ [cytoplasm] + Phosphate [cytoplasm] + GDP [cytoplasm] + PAS_chr2-1_0850_DSB [Golgi]. PAS_chr2-1_0850_DSB_COPII_common_ERGLA_Ypt1p_Uso1p_Bet3p_Bet5p_Trs20p_Trs23p_Trs31p_Trs33p COPII fusion, no gene assigned.
- PAS_chr2-1_0850_DSB_mature [Golgi] -> PAS_chr2-1_0850_folding [mitochondrion]. PAS chr2-1 0850 DSB mature transportFromGolgiToOthercompartment, no gene assigned.
- PAS_chr2-1_0850_folding [mitochondrion] + 2 PAS_chr1-1_0322_folding [mitochondrion] + PAS_chr1-4_0313_folding [mitochondrion] + PAS_chr4_0018_folding [mitochondrion] -> CYOR_u6m_no_1_fwd_complex [cytoplasm]. CYOR_u6m_no_1_fwd_complex_formation, no gene assigned.
- PAS_chr2-1_0853_peptide [cytoplasm] -> PAS_chr2-1_0853_peptide [mitochondrion]. Importing PAS_chr2-1_0853 into m, no gene assigned.
- PAS_chr2-1_0853_subunit [mitochondrion] -> PAS_chr2-1_0853_subunit [cytoplasm]. export PAS_chr2-1_0853 subunit from m, no gene assigned.
- PAS_chr2-1_0853_subunit [mitochondrion] -> PAS_chr2-1_0853_subunit [cytoplasm]. export PAS_chr2-1_0853 subunit from m, no gene assigned.
- PAS_chr2-1_0856_peptide [cytoplasm] -> PAS_chr2-1_0856_peptide [mitochondrion]. Importing PAS_chr2-1_0856 into m, no gene assigned.
- PAS_chr2-1_0856_subunit [mitochondrion] -> PAS_chr2-1_0856_subunit [cytoplasm]. export PAS_chr2-1_0856 subunit from m, no gene assigned.
- PAS_chr2-1_0856_subunit [mitochondrion] -> PAS_chr2-1_0856_subunit [cytoplasm]. export PAS_chr2-1_0856 subunit from m, no gene assigned.
- PAS_chr2-1_0862_peptide [cytoplasm] -> PAS_chr2-1_0862_peptide [mitochondrion]. Importing PAS_chr2-1_0862 into m, no gene assigned.
- PAS_chr2-1_0862_subunit [mitochondrion] -> PAS_chr2-1_0862_subunit [cytoplasm]. export PAS_chr2-1_0862 subunit from m, no gene assigned.
- PAS_chr2-1_0862_subunit [mitochondrion] -> PAS_chr2-1_0862_subunit [cytoplasm]. export PAS_chr2-1_0862 subunit from m, no gene assigned.
- PAS_chr2-1_0864_peptide [cytoplasm] -> PAS_chr2-1_0864_peptide [mitochondrion]. Importing PAS_chr2-1_0864 into m, no gene assigned.
- PAS_chr2-1_0864_subunit [mitochondrion] -> PAS_chr2-1_0864_subunit [cytoplasm]. export PAS_chr2-1_0864 subunit from m, no gene assigned.
- PAS_chr2-1_0864_subunit [mitochondrion] -> PAS_chr2-1_0864_subunit [cytoplasm]. export PAS_chr2-1_0864 subunit from m, no gene assigned.
- PAS_chr2-1_0868_peptide [cytoplasm] -> PAS_chr2-1_0868_peptide [nucleus]. Importing PAS_chr2-1_0868 into n, no gene assigned.
- PAS_chr2-1_0868_subunit [nucleus] -> PAS_chr2-1_0868_subunit [cytoplasm]. export PAS_chr2-1_0868 subunit from n, no gene assigned.
- PAS_chr2-1_0868_subunit [nucleus] -> PAS_chr2-1_0868_subunit [cytoplasm]. export PAS_chr2-1_0868 subunit from n, no gene assigned.
- 16 H2O [cytoplasm] + 16 ATP [cytoplasm] + PAS_chr2-1_0878_translocate_3 [cytoplasm] -> 16 H+ [cytoplasm] + 16 Phosphate [cytoplasm] + 16 ADP [cytoplasm] + PAS_chr2-1_0878 [endoplasmic reticulum]. PAS_chr2-1_0878_Post_translation_PSTA_sec_BIP_NEFS_complex, no gene assigned.
- H2O [cytoplasm] + PAS_chr2-1_0878_translocate_3 [cytoplasm] -> PAS_chr2-1_0878 [endoplasmic reticulum] + PAS_chr2-1_0878_sp [endoplasmic reticulum]. PAS_chr2-1_0878_Signal peptidase, no gene assigned.
- PAS_chr2-1_0878_sp [endoplasmic reticulum] -> PAS_chr2-1_0878_sp [cytoplasm]. PAS_chr2-1_0878_export sp to cytosol, no gene assigned.
- 8 Ubiquitin_for_Transfer [cytoplasm] + PAS_chr2-1_0878_M9_misf_G5 [endoplasmic reticulum] -> 8 Ubiquitin [cytoplasm] + PAS_chr2-1_0878_M9_misf_G6 [cytoplasm]. PAS chr2-1 0878 M9 ERADM sec Sbh1p Sss1p Ssh1p Cdc48p Ubx2p Ufd1p Npl4p complex, no gene assigned.
- PAS_chr2-1_0878_M9_misf_G6 [cytoplasm] -> 4 N-Acetyl-D-glucosamine 1-phosphate [cytoplasm] + 14 D-Mannose [endoplasmic reticulum] + PAS_chr2-1_0878_misfolding [cytoplasm]. PAS chr2-1 0878 M9 ERAD sec Dsk2p Rad23p Png1p Uba1p complex, no gene assigned.
- PAS_chr2-1_0878_M8_COP_coated [endoplasmic reticulum] -> PAS_chr2-1_0878_M8_COP_coated [cytoplasm]. PAS_chr2-1_0878_M8_COPII_common_ERGLA_Sec12p_Sar1p_Sec23p_Sec24p_Erv29p COPII formation, no gene assigned.
- H2O [cytoplasm] + GTP [cytoplasm] + PAS_chr2-1_0878_M8_COP_coated [cytoplasm] -> H+ [cytoplasm] + Phosphate [cytoplasm] + GDP [cytoplasm] + PAS_chr2-1_0878_M8 [Golgi]. PAS_chr2-1_0878_M8_COPII_common_ERGLA_Ypt1p_Uso1p_bug1p_Bet3p_Bet5p_Trs20p_Trs23p_Trs31p_Trs33p COPII fusion, no gene assigned.
- 2 H2O [cytoplasm] + 2 GTP [cytoplasm] + PAS_chr2-1_0878_M8_GNG_G4_mature [Golgi] -> 2 H+ [cytoplasm] + 2 Phosphate [cytoplasm] + 2 GDP [cytoplasm] + PAS_chr2-1_0878_M8_GNG_G4_mature_COPI_G1 [cytoplasm]. PAS chr2-1 0878 M8 GNG G4 mature GLER COPI formation Arf1p Gea2p Rer1p Erd2p Cop1p Sec26p Sec27p Sec21p Ret2p Sec28p Ret3p, no gene assigned.
- PAS_chr2-1_0878_M8_GNG_G4_mature_COPI_G1 [cytoplasm] -> PAS_chr2-1_0878_mature [endoplasmic reticulum]. PAS chr2-1 0878 M8 GNG G4 mature GLER COPI uncoating and fission Rer1p Ret2p Cop1p Sec27p Sec21p Bet1p, no gene assigned.
- PAS_chr2-1_0878_mature [endoplasmic reticulum] -> PAS_chr2-1_0878_folding [endoplasmic reticulum membrane]. PAS_chr2-1_0878_M8_GNG_G4_mature_GLER3_final demand, no gene assigned.
- PAS_chr2-1_0878_folding [endoplasmic reticulum membrane] -> PCDAGAT_no_1_fwd_complex [cytoplasm]. PCDAGAT_no_1_fwd_complex_formation, no gene assigned.
- 13 H2O [cytoplasm] + 13 ATP [cytoplasm] + PAS_chr2-2_0009_translocate_3 [cytoplasm] -> 13 H+ [cytoplasm] + 13 Phosphate [cytoplasm] + 13 ADP [cytoplasm] + PAS_chr2-2_0009 [endoplasmic reticulum]. PAS_chr2-2_0009_Post_translation_PSTA_sec_BIP_NEFS_complex, no gene assigned.
- H2O [cytoplasm] + PAS_chr2-2_0009_translocate_3 [cytoplasm] -> PAS_chr2-2_0009 [endoplasmic reticulum] + PAS_chr2-2_0009_sp [endoplasmic reticulum]. PAS_chr2-2_0009_Signal peptidase, no gene assigned.
- PAS_chr2-2_0009_sp [endoplasmic reticulum] -> PAS_chr2-2_0009_sp [cytoplasm]. PAS_chr2-2_0009_export sp to cytosol, no gene assigned.
- 8 Ubiquitin_for_Transfer [cytoplasm] + PAS_chr2-2_0009_misf_G5 [endoplasmic reticulum] -> 8 Ubiquitin [cytoplasm] + PAS_chr2-2_0009_misf_G6 [cytoplasm]. PAS_chr2-2_0009_Survaliancecplx formation of misfoled protein_Yos9p_Hrd1p_Hrd3p, no gene assigned.
- PAS_chr2-2_0009_COP_coated [endoplasmic reticulum] -> PAS_chr2-2_0009_COP_coated [cytoplasm]. PAS_chr2-2_0009_COPII_common_ERGLA_Sec12p_Sar1p_Sec23p_Sec24p_Erv29p COPII formation, no gene assigned.
- H2O [cytoplasm] + GTP [cytoplasm] + PAS_chr2-2_0009_COP_coated [cytoplasm] -> H+ [cytoplasm] + Phosphate [cytoplasm] + GDP [cytoplasm] + PAS_chr2-2_0009 [Golgi]. PAS_chr2-2_0009_COPII_common_ERGLA_Ypt1p_Uso1p_bug1p_Bet3p_Bet5p_Trs20p_Trs23p_Trs31p_Trs33p COPII fusion, no gene assigned.
- H2O [cytoplasm] + GTP [cytoplasm] + PAS_chr2-2_0009_mature [Golgi] -> H+ [cytoplasm] + Phosphate [cytoplasm] + GDP [cytoplasm] + PAS_chr2-2_0009_folding [cell envelope]. PAS chr2-2 0009 mature LDSV Arf1p Sec3p Sec5p Sec6p Sec8p Sec10p Sec15p Exo70p Exo84p Sec4p Chc1p Clc1p, no gene assigned.
- PAS_chr2-2_0009_folding [cell envelope] -> FE2t_no_2_fwd_complex [cytoplasm]. FE2t_no_2_fwd_complex_formation, no gene assigned.
- 16 H2O [cytoplasm] + 16 ATP [cytoplasm] + PAS_chr2-2_0017_translocate_3 [cytoplasm] -> 16 H+ [cytoplasm] + 16 Phosphate [cytoplasm] + 16 ADP [cytoplasm] + PAS_chr2-2_0017 [endoplasmic reticulum]. PAS_chr2-2_0017_Post_translation_PSTA_sec_BIP_NEFS_complex, no gene assigned.
- H2O [cytoplasm] + PAS_chr2-2_0017_translocate_3 [cytoplasm] -> PAS_chr2-2_0017 [endoplasmic reticulum] + PAS_chr2-2_0017_sp [endoplasmic reticulum]. PAS_chr2-2_0017_Signal peptidase, no gene assigned.
- PAS_chr2-2_0017_sp [endoplasmic reticulum] -> PAS_chr2-2_0017_sp [cytoplasm]. PAS_chr2-2_0017_export sp to cytosol, no gene assigned.
- 8 Ubiquitin_for_Transfer [cytoplasm] + PAS_chr2-2_0017_M9_misf_G5 [endoplasmic reticulum] -> 8 Ubiquitin [cytoplasm] + PAS_chr2-2_0017_M9_misf_G6 [cytoplasm]. PAS_chr2-2_0017_M9_Survaliancecplx formation of misfoled protein_Yos9p_Hrd1p_Hrd3p, no gene assigned.
- PAS_chr2-2_0017_M9_misf_G6 [cytoplasm] -> 8 N-Acetyl-D-glucosamine 1-phosphate [cytoplasm] + 28 D-Mannose [endoplasmic reticulum] + PAS_chr2-2_0017_misfolding [cytoplasm]. PAS chr2-2 0017 M9 ERAD sec Dsk2p Rad23p Png1p Uba1p complex, no gene assigned.
- PAS_chr2-2_0017_M8_COP_coated [endoplasmic reticulum] -> PAS_chr2-2_0017_M8_COP_coated [cytoplasm]. PAS_chr2-2_0017_M8_COPII_common_ERGLA_Sec12p_Sar1p_Sec23p_Sec24p_Erv29p COPII formation, no gene assigned.
- H2O [cytoplasm] + GTP [cytoplasm] + PAS_chr2-2_0017_M8_COP_coated [cytoplasm] -> H+ [cytoplasm] + Phosphate [cytoplasm] + GDP [cytoplasm] + PAS_chr2-2_0017_M8 [Golgi]. PAS_chr2-2_0017_M8_COPII_common_ERGLA_Ypt1p_Uso1p_bug1p_Bet3p_Bet5p_Trs20p_Trs23p_Trs31p_Trs33p COPII fusion, no gene assigned.
- 4 H2O [cytoplasm] + 4 GTP [cytoplasm] + PAS_chr2-2_0017_M8_GNG_G4_mature [Golgi] -> 4 H+ [cytoplasm] + 4 Phosphate [cytoplasm] + 4 GDP [cytoplasm] + PAS_chr2-2_0017_folding [vacuolar membrane]. PAS_chr2-2_0017_M8_GNG_G4_mature_Direct vacuol transit pathway_Apl6p_Aps3p_Apm3p_Apl5p_Vam3p_Clc1p_Chc1p_Arf1p_Swa2p_Vps1p, no gene assigned.
- PAS_chr2-2_0017_folding [vacuolar membrane] -> NDP3_no_2_fwd_complex [cytoplasm]. NDP3_no_2_fwd_complex_formation, no gene assigned.
- 11 H2O [cytoplasm] + 11 ATP [cytoplasm] + PAS_chr2-2_0021_translocate_3 [cytoplasm] -> 11 H+ [cytoplasm] + 11 Phosphate [cytoplasm] + 11 ADP [cytoplasm] + PAS_chr2-2_0021 [endoplasmic reticulum]. PAS_chr2-2_0021_Post_translation_PSTA_sec_BIP_NEFS_complex, no gene assigned.
- H2O [cytoplasm] + PAS_chr2-2_0021_translocate_3 [cytoplasm] -> PAS_chr2-2_0021 [endoplasmic reticulum] + PAS_chr2-2_0021_sp [endoplasmic reticulum]. PAS_chr2-2_0021_Signal peptidase, no gene assigned.
- PAS_chr2-2_0021_sp [endoplasmic reticulum] -> PAS_chr2-2_0021_sp [cytoplasm]. PAS_chr2-2_0021_export sp to cytosol, no gene assigned.
- 8 Ubiquitin_for_Transfer [cytoplasm] + PAS_chr2-2_0021_misf_G5 [endoplasmic reticulum] -> 8 Ubiquitin [cytoplasm] + PAS_chr2-2_0021_misf_G6 [cytoplasm]. PAS_chr2-2_0021_Survaliancecplx formation of misfoled protein_Yos9p_Hrd1p_Hrd3p, no gene assigned.
- PAS_chr2-2_0021_COP_coated [endoplasmic reticulum] -> PAS_chr2-2_0021_COP_coated [cytoplasm]. PAS_chr2-2_0021_COPII_common_ERGLA_Sec12p_Sar1p_Sec23p_Sec24p_Erv29p COPII formation, no gene assigned.
- H2O [cytoplasm] + GTP [cytoplasm] + PAS_chr2-2_0021_COP_coated [cytoplasm] -> H+ [cytoplasm] + Phosphate [cytoplasm] + GDP [cytoplasm] + PAS_chr2-2_0021 [Golgi]. PAS_chr2-2_0021_COPII_common_ERGLA_Ypt1p_Uso1p_Bet3p_Bet5p_Trs20p_Trs23p_Trs31p_Trs33p COPII fusion, no gene assigned.
- PAS_chr2-2_0021_mature [Golgi] -> PAS_chr2-2_0021_folding [mitochondrion]. PAS chr2-2 0021 mature transportFromGolgiToOthercompartment, no gene assigned.
- PAS_chr2-2_0021_folding [mitochondrion] -> DHORDfum_no_1_fwd_complex [cytoplasm]. DHORDfum_no_1_fwd_complex_formation, no gene assigned.
- PAS_chr2-2_0021_folding [mitochondrion] -> DHORD4i_no_1_fwd_complex [cytoplasm]. DHORD4i_no_1_fwd_complex_formation, no gene assigned.
- PAS_chr2-2_0021_folding [mitochondrion] -> DHORDi_no_1_fwd_complex [cytoplasm]. DHORDi_no_1_fwd_complex_formation, no gene assigned.
- PAS_chr2-2_0021_folding [mitochondrion] -> DHORDm_no_1_fwd_complex [cytoplasm]. DHORDm_no_1_fwd_complex_formation, no gene assigned.
- PAS_chr2-2_0021_folding [mitochondrion] -> DHORDm_no_1_rvs_complex [cytoplasm]. DHORDm_no_1_rvs_complex_formation, no gene assigned.
- 4 H2O [cytoplasm] + 4 ATP [cytoplasm] + PAS_chr2-2_0035_translocate_3 [cytoplasm] -> 4 H+ [cytoplasm] + 4 Phosphate [cytoplasm] + 4 ADP [cytoplasm] + PAS_chr2-2_0035 [endoplasmic reticulum]. PAS_chr2-2_0035_Post_translation_PSTA_sec_BIP_NEFS_complex, no gene assigned.
- H2O [cytoplasm] + PAS_chr2-2_0035_translocate_3 [cytoplasm] -> PAS_chr2-2_0035 [endoplasmic reticulum] + PAS_chr2-2_0035_sp [endoplasmic reticulum]. PAS_chr2-2_0035_Signal peptidase, no gene assigned.
- PAS_chr2-2_0035_sp [endoplasmic reticulum] -> PAS_chr2-2_0035_sp [cytoplasm]. PAS_chr2-2_0035_export sp to cytosol, no gene assigned.
- 8 Ubiquitin_for_Transfer [cytoplasm] + PAS_chr2-2_0035_misf_G5 [endoplasmic reticulum] -> 8 Ubiquitin [cytoplasm] + PAS_chr2-2_0035_misf_G6 [cytoplasm]. PAS_chr2-2_0035_Survaliancecplx formation of misfoled protein_Yos9p_Hrd1p_Hrd3p, no gene assigned.
- PAS_chr2-2_0035_COP_coated [endoplasmic reticulum] -> PAS_chr2-2_0035_COP_coated [cytoplasm]. PAS_chr2-2_0035_COPII_common_ERGLA_Sec12p_Sar1p_Sec23p_Sec24p_Erv29p COPII formation, no gene assigned.
- H2O [cytoplasm] + GTP [cytoplasm] + PAS_chr2-2_0035_COP_coated [cytoplasm] -> H+ [cytoplasm] + Phosphate [cytoplasm] + GDP [cytoplasm] + PAS_chr2-2_0035 [Golgi]. PAS_chr2-2_0035_COPII_common_ERGLA_Ypt1p_Uso1p_bug1p_Bet3p_Bet5p_Trs20p_Trs23p_Trs31p_Trs33p COPII fusion, no gene assigned.
- PAS_chr2-2_0035_mature [Golgi] -> PAS_chr2-2_0035_folding [mitochondrion]. PAS chr2-2 0035 mature transportFromGolgiToOthercompartment, no gene assigned.
- 15 H2O [cytoplasm] + 15 ATP [cytoplasm] + PAS_chr2-2_0036_translocate_3 [cytoplasm] -> 15 H+ [cytoplasm] + 15 Phosphate [cytoplasm] + 15 ADP [cytoplasm] + PAS_chr2-2_0036 [endoplasmic reticulum]. PAS_chr2-2_0036_Post_translation_PSTA_sec_BIP_NEFS_complex, no gene assigned.
- H2O [cytoplasm] + PAS_chr2-2_0036_translocate_3 [cytoplasm] -> PAS_chr2-2_0036 [endoplasmic reticulum] + PAS_chr2-2_0036_sp [endoplasmic reticulum]. PAS_chr2-2_0036_Signal peptidase, no gene assigned.
- PAS_chr2-2_0036_sp [endoplasmic reticulum] -> PAS_chr2-2_0036_sp [cytoplasm]. PAS_chr2-2_0036_export sp to cytosol, no gene assigned.
- 8 Ubiquitin_for_Transfer [cytoplasm] + PAS_chr2-2_0036_M9_misf_G5 [endoplasmic reticulum] -> 8 Ubiquitin [cytoplasm] + PAS_chr2-2_0036_M9_misf_G6 [cytoplasm]. PAS chr2-2 0036 M9 ERADM sec Sbh1p Sss1p Ssh1p Cdc48p Ubx2p Ufd1p Npl4p complex, no gene assigned.
- PAS_chr2-2_0036_M9_misf_G6 [cytoplasm] -> 2 N-Acetyl-D-glucosamine 1-phosphate [cytoplasm] + 7 D-Mannose [endoplasmic reticulum] + PAS_chr2-2_0036_misfolding [cytoplasm]. PAS chr2-2 0036 M9 ERAD sec Dsk2p Rad23p Png1p Uba1p complex, no gene assigned.
- PAS_chr2-2_0036_M8_COP_coated [endoplasmic reticulum] -> PAS_chr2-2_0036_M8_COP_coated [cytoplasm]. PAS_chr2-2_0036_M8_COPII_common_ERGLA_Sec12p_Sar1p_Sec23p_Sec24p_Erv29p COPII formation, no gene assigned.
- H2O [cytoplasm] + GTP [cytoplasm] + PAS_chr2-2_0036_M8_COP_coated [cytoplasm] -> H+ [cytoplasm] + Phosphate [cytoplasm] + GDP [cytoplasm] + PAS_chr2-2_0036_M8 [Golgi]. PAS_chr2-2_0036_M8_COPII_common_ERGLA_Ypt1p_Uso1p_bug1p_Bet3p_Bet5p_Trs20p_Trs23p_Trs31p_Trs33p COPII fusion, no gene assigned.
- 2 H2O [cytoplasm] + 2 GTP [cytoplasm] + PAS_chr2-2_0036_M8_GNG_G4_mature [Golgi] -> 2 H+ [cytoplasm] + 2 Phosphate [cytoplasm] + 2 GDP [cytoplasm] + PAS_chr2-2_0036_M8_GNG_G4_mature_COPI_G1 [cytoplasm]. PAS chr2-2 0036 M8 GNG G4 mature GLER COPI formation Arf1p Gea2p Rer1p Erd2p Cop1p Sec26p Sec27p Sec21p Ret2p Sec28p Ret3p, no gene assigned.
- PAS_chr2-2_0036_M8_GNG_G4_mature_COPI_G1 [cytoplasm] -> PAS_chr2-2_0036_mature [endoplasmic reticulum]. PAS chr2-2 0036 M8 GNG G4 mature GLER COPI uncoating and fission Rer1p Ret2p Cop1p Sec27p Sec21p Bet1p, no gene assigned.
- PAS_chr2-2_0036_mature [endoplasmic reticulum] -> PAS_chr2-2_0036_folding [endoplasmic reticulum membrane]. PAS_chr2-2_0036_M8_GNG_G4_mature_GLER3_final demand, no gene assigned.
- PAS_chr2-2_0036_folding [endoplasmic reticulum membrane] -> BMTer_no_6_fwd_complex [cytoplasm]. BMTer_no_6_fwd_complex_formation, no gene assigned.
- PAS_chr2-2_0036_folding [endoplasmic reticulum membrane] -> DOLPMT2_no_1_fwd_complex [cytoplasm]. DOLPMT2_no_1_fwd_complex_formation, no gene assigned.
- PAS_chr2-2_0036_folding [endoplasmic reticulum membrane] -> DOLPMT4_no_1_fwd_complex [cytoplasm]. DOLPMT4_no_1_fwd_complex_formation, no gene assigned.
- PAS_chr2-2_0036_folding [endoplasmic reticulum membrane] -> GPIMTer_no_6_fwd_complex [cytoplasm]. GPIMTer_no_6_fwd_complex_formation, no gene assigned.
- PAS_chr2-2_0036_folding [endoplasmic reticulum membrane] -> H5MTer_no_6_fwd_complex [cytoplasm]. H5MTer_no_6_fwd_complex_formation, no gene assigned.
- PAS_chr2-2_0036_folding [endoplasmic reticulum membrane] -> H6MTer_no_6_fwd_complex [cytoplasm]. H6MTer_no_6_fwd_complex_formation, no gene assigned.
- PAS_chr2-2_0036_folding [endoplasmic reticulum membrane] -> H6MTer_no_6_rvs_complex [cytoplasm]. H6MTer_no_6_rvs_complex_formation, no gene assigned.
- 14 H2O [cytoplasm] + 14 ATP [cytoplasm] + PAS_chr2-2_0039_translocate_3 [cytoplasm] -> 14 H+ [cytoplasm] + 14 Phosphate [cytoplasm] + 14 ADP [cytoplasm] + PAS_chr2-2_0039 [endoplasmic reticulum]. PAS_chr2-2_0039_Post_translation_PSTA_sec_BIP_NEFS_complex, no gene assigned.
- H2O [cytoplasm] + PAS_chr2-2_0039_translocate_3 [cytoplasm] -> PAS_chr2-2_0039 [endoplasmic reticulum] + PAS_chr2-2_0039_sp [endoplasmic reticulum]. PAS_chr2-2_0039_Signal peptidase, no gene assigned.
- PAS_chr2-2_0039_sp [endoplasmic reticulum] -> PAS_chr2-2_0039_sp [cytoplasm]. PAS_chr2-2_0039_export sp to cytosol, no gene assigned.
- 8 Ubiquitin_for_Transfer [cytoplasm] + PAS_chr2-2_0039_M9_misf_G5 [endoplasmic reticulum] -> 8 Ubiquitin [cytoplasm] + PAS_chr2-2_0039_M9_misf_G6 [cytoplasm]. PAS chr2-2 0039 M9 ERADM sec Sbh1p Sss1p Ssh1p Cdc48p Ubx2p Ufd1p Npl4p complex, no gene assigned.
- PAS_chr2-2_0039_M9_misf_G6 [cytoplasm] -> 2 N-Acetyl-D-glucosamine 1-phosphate [cytoplasm] + 7 D-Mannose [endoplasmic reticulum] + PAS_chr2-2_0039_misfolding [cytoplasm]. PAS chr2-2 0039 M9 ERAD sec Dsk2p Rad23p Png1p Uba1p complex, no gene assigned.
- PAS_chr2-2_0039_M8_COP_coated [endoplasmic reticulum] -> PAS_chr2-2_0039_M8_COP_coated [cytoplasm]. PAS_chr2-2_0039_M8_COPII_common_ERGLA_Sec12p_Sar1p_Sec23p_Sec24p_Erv29p COPII formation, no gene assigned.
- H2O [cytoplasm] + GTP [cytoplasm] + PAS_chr2-2_0039_M8_COP_coated [cytoplasm] -> H+ [cytoplasm] + Phosphate [cytoplasm] + GDP [cytoplasm] + PAS_chr2-2_0039_M8 [Golgi]. PAS_chr2-2_0039_M8_COPII_common_ERGLA_Ypt1p_Uso1p_bug1p_Bet3p_Bet5p_Trs20p_Trs23p_Trs31p_Trs33p COPII fusion, no gene assigned.
- 2 H2O [cytoplasm] + 2 GTP [cytoplasm] + PAS_chr2-2_0039_M8_GNG_G4_mature [Golgi] -> 2 H+ [cytoplasm] + 2 Phosphate [cytoplasm] + 2 GDP [cytoplasm] + PAS_chr2-2_0039_M8_GNG_G4_mature_COPI_G1 [cytoplasm]. PAS chr2-2 0039 M8 GNG G4 mature GLER COPI formation Arf1p Gea2p Rer1p Erd2p Cop1p Sec26p Sec27p Sec21p Ret2p Sec28p Ret3p, no gene assigned.
- PAS_chr2-2_0039_M8_GNG_G4_mature_COPI_G1 [cytoplasm] -> PAS_chr2-2_0039_mature [endoplasmic reticulum]. PAS chr2-2 0039 M8 GNG G4 mature GLER COPI uncoating and fission Rer1p Ret2p Cop1p Sec27p Sec21p Bet1p, no gene assigned.
- PAS_chr2-2_0039_mature [endoplasmic reticulum] -> PAS_chr2-2_0039_folding [endoplasmic reticulum membrane]. PAS_chr2-2_0039_M8_GNG_G4_mature_GLER3_final demand, no gene assigned.
- PAS_chr2-2_0039_folding [endoplasmic reticulum membrane] -> BMTer_no_8_fwd_complex [cytoplasm]. BMTer_no_8_fwd_complex_formation, no gene assigned.
- PAS_chr2-2_0039_folding [endoplasmic reticulum membrane] -> GPIMTer_no_7_fwd_complex [cytoplasm]. GPIMTer_no_7_fwd_complex_formation, no gene assigned.
- PAS_chr2-2_0039_folding [endoplasmic reticulum membrane] -> H5MTer_no_7_fwd_complex [cytoplasm]. H5MTer_no_7_fwd_complex_formation, no gene assigned.
- PAS_chr2-2_0039_folding [endoplasmic reticulum membrane] -> H6MTer_no_8_fwd_complex [cytoplasm]. H6MTer_no_8_fwd_complex_formation, no gene assigned.
- PAS_chr2-2_0039_folding [endoplasmic reticulum membrane] -> H6MTer_no_8_rvs_complex [cytoplasm]. H6MTer_no_8_rvs_complex_formation, no gene assigned.
- 11 H2O [cytoplasm] + 11 ATP [cytoplasm] + PAS_chr2-2_0044_translocate_3 [cytoplasm] -> 11 H+ [cytoplasm] + 11 Phosphate [cytoplasm] + 11 ADP [cytoplasm] + PAS_chr2-2_0044 [endoplasmic reticulum]. PAS_chr2-2_0044_Post_translation_PSTA_sec_BIP_NEFS_complex, no gene assigned.
- H2O [cytoplasm] + PAS_chr2-2_0044_translocate_3 [cytoplasm] -> PAS_chr2-2_0044 [endoplasmic reticulum] + PAS_chr2-2_0044_sp [endoplasmic reticulum]. PAS_chr2-2_0044_Signal peptidase, no gene assigned.
- PAS_chr2-2_0044_sp [endoplasmic reticulum] -> PAS_chr2-2_0044_sp [cytoplasm]. PAS_chr2-2_0044_export sp to cytosol, no gene assigned.
- 8 Ubiquitin_for_Transfer [cytoplasm] + PAS_chr2-2_0044_misf_G5 [endoplasmic reticulum] -> 8 Ubiquitin [cytoplasm] + PAS_chr2-2_0044_misf_G6 [cytoplasm]. PAS_chr2-2_0044_ERADM_sec_Sbh1p_Sss1p_Ssh1p_Cdc48p_Ubx2p_Ufd1p_Npl4p_complex, no gene assigned.
- PAS_chr2-2_0044_COP_coated [endoplasmic reticulum] -> PAS_chr2-2_0044_COP_coated [cytoplasm]. PAS_chr2-2_0044_COPII_common_ERGLA_Sec12p_Sar1p_Sec23p_Sec24p_Erv29p COPII formation, no gene assigned.
- H2O [cytoplasm] + GTP [cytoplasm] + PAS_chr2-2_0044_COP_coated [cytoplasm] -> H+ [cytoplasm] + Phosphate [cytoplasm] + GDP [cytoplasm] + PAS_chr2-2_0044 [Golgi]. PAS_chr2-2_0044_COPII_common_ERGLA_Ypt1p_Uso1p_bug1p_Bet3p_Bet5p_Trs20p_Trs23p_Trs31p_Trs33p COPII fusion, no gene assigned.
- 2 H2O [cytoplasm] + 2 GTP [cytoplasm] + PAS_chr2-2_0044_mature [Golgi] -> 2 H+ [cytoplasm] + 2 Phosphate [cytoplasm] + 2 GDP [cytoplasm] + PAS_chr2-2_0044_mature_COPI_G1 [cytoplasm]. PAS chr2-2 0044 mature GLER COPI formation Arf1p Gea2p Rer1p Erd2p Cop1p Sec26p Sec27p Sec21p Ret2p Sec28p Ret3p, no gene assigned.
- PAS_chr2-2_0044_mature_COPI_G1 [cytoplasm] -> PAS_chr2-2_0044_mature [endoplasmic reticulum]. PAS chr2-2 0044 mature GLER COPI uncoating and fission Rer1p Ret2p Cop1p Sec27p Sec21p Bet1p, no gene assigned.
- PAS_chr2-2_0044_mature [endoplasmic reticulum] -> PAS_chr2-2_0044_folding [endoplasmic reticulum membrane]. PAS_chr2-2_0044_mature_GLER3_final demand, no gene assigned.
- PAS_chr2-2_0044_folding [endoplasmic reticulum membrane] -> DASYNm_PP_no_1_fwd_complex [cytoplasm]. DASYNm_PP_no_1_fwd_complex_formation, no gene assigned.
- PAS_chr2-2_0044_folding [endoplasmic reticulum membrane] -> DASYNm_PP_no_1_rvs_complex [cytoplasm]. DASYNm_PP_no_1_rvs_complex_formation, no gene assigned.
- PAS_chr2-2_0044_folding [endoplasmic reticulum membrane] -> DASYN_PP_no_1_fwd_complex [cytoplasm]. DASYN_PP_no_1_fwd_complex_formation, no gene assigned.
- PAS_chr2-2_0044_folding [endoplasmic reticulum membrane] -> DASYN_PP_no_1_rvs_complex [cytoplasm]. DASYN_PP_no_1_rvs_complex_formation, no gene assigned.
- 12 H2O [cytoplasm] + 12 ATP [cytoplasm] + PAS_chr2-2_0048_translocate_3 [cytoplasm] -> 12 H+ [cytoplasm] + 12 Phosphate [cytoplasm] + 12 ADP [cytoplasm] + PAS_chr2-2_0048 [endoplasmic reticulum]. PAS_chr2-2_0048_Post_translation_PSTA_sec_BIP_NEFS_complex, no gene assigned.
- H2O [cytoplasm] + PAS_chr2-2_0048_translocate_3 [cytoplasm] -> PAS_chr2-2_0048 [endoplasmic reticulum] + PAS_chr2-2_0048_sp [endoplasmic reticulum]. PAS_chr2-2_0048_Signal peptidase, no gene assigned.
- PAS_chr2-2_0048_sp [endoplasmic reticulum] -> PAS_chr2-2_0048_sp [cytoplasm]. PAS_chr2-2_0048_export sp to cytosol, no gene assigned.

Subsystem: Transport